# Cardiolipin Biosynthesis CL(22:5(4Z,7Z,10Z,13Z,16Z)/20:4(5Z,8Z,11Z,14Z)/20:3(11Z,14Z,17Z)/14:0) (SMP0250939)

Organism: Homo sapiens
Category: Metabolite Pathway / Metabolic

## Reactions among these elements
1. Dihydroxyacetone phosphate + NADH => Glycerol 3-phosphate + NAD; catalysed by Glycerol-3-phosphate dehydrogenase [NAD(+)], cytoplasmic (GPD1)
2. Osbondoyl-CoA + Glycerol 3-phosphate => Coenzyme A + LysoPA(22:5(4Z,7Z,10Z,13Z,16Z)/0:0); catalysed by Glycerol-3-phosphate acyltransferase (GPAM)
3. LysoPA(22:5(4Z,7Z,10Z,13Z,16Z)/0:0) + Arachidonyl-CoA => PA(22:5(4Z,7Z,10Z,13Z,16Z)/20:4(5Z,8Z,11Z,14Z)) + Coenzyme A; catalysed by 1-Acyl-sn-glycerol-3-phosphate acyltransferase epsilon (AGPAT5)
4. Cytidine triphosphate + PA(22:5(4Z,7Z,10Z,13Z,16Z)/20:4(5Z,8Z,11Z,14Z)) => Pyrophosphate + CDP-DG(22:5(4Z,7Z,10Z,13Z,16Z)/20:4(5Z,8Z,11Z,14Z)); catalysed by Phosphatidate cytidylyltransferase 2 (CDS2)
5. CDP-DG(22:5(4Z,7Z,10Z,13Z,16Z)/20:4(5Z,8Z,11Z,14Z)) + Glycerol 3-phosphate => PGP(22:5(4Z,7Z,10Z,13Z,16Z)/20:4(5Z,8Z,11Z,14Z)) + Cytidine monophosphate; catalysed by CDP-diacylglycerol--glycerol-3-phosphate 3-phosphatidyltransferase, mitochondrial (PGS1)

## Proteins
Glycerol-3-phosphate dehydrogenase [NAD(+)], cytoplasmic (GPD1, P21695); 1-Acyl-sn-glycerol-3-phosphate acyltransferase epsilon (AGPAT5, Q9NUQ2); Phosphatidate cytidylyltransferase 2 (CDS2, O95674); CDP-diacylglycerol--glycerol-3-phosphate 3-phosphatidyltransferase, mitochondrial (PGS1, Q32NB8); Phosphatidylglycerophosphatase and protein-tyrosine phosphatase 1 (PTPMT1, Q8WUK0); Cardiolipin synthase (CRLS1, Q9UJA2); Glycerol-3-phosphate acyltransferase

## Genes in the diagram
GPAM

## Metabolites
Arachidonyl-CoA; CDP-DG(22:5(4Z,7Z,10Z,13Z,16Z)/20:4(5Z,8Z,11Z,14Z)); Coenzyme A; Cytidine monophosphate; Cytidine triphosphate; Dihydroxyacetone phosphate; Glycerol 3-phosphate; Hydrogen Ion; LysoPA(22:5(4Z,7Z,10Z,13Z,16Z)/0:0); NAD; NADH; Osbondoyl-CoA; PA(22:5(4Z,7Z,10Z,13Z,16Z)/20:4(5Z,8Z,11Z,14Z)); PG(16:0/16:0); PGP(22:5(4Z,7Z,10Z,13Z,16Z)/20:4(5Z,8Z,11Z,14Z)); Phosphate; Pyrophosphate; Water

## Summary
Cardiolipin (CL) is an important component of the inner mitochondrial membrane where it constitutes about 20% of the total lipid composition. It is essential for the optimal function of numerous enzymes that are involved in mitochondrial energy metabolism (Wikipedia). Cardiolipin biosynthesis occurs mainly in the mitochondria, but there also exists an alternative synthesis route for CDP-diacylglycerol that takes place in the endoplasmic reticulum. This second route may supplement this pathway. All membrane-localized enzymes are coloured dark green in the image. First, dihydroxyacetone phosphate (or glycerone phosphate) from glycolysis is used by the cytosolic enzyme glycerol-3-phosphate dehydrogenase [NAD(+)] to synthesize sn-glycerol 3-phosphate. Second, the mitochondrial outer membrane enzyme glycerol-3-phosphate acyltransferase esterifies an acyl-group to the sn-1 position of sn-glycerol 3-phosphate to form 1-acyl-sn-glycerol 3-phosphate (lysophosphatidic acid or LPA). Third, the enzyme 1-acyl-sn-glycerol-3-phosphate acyltransferase converts LPA into phosphatidic acid (PA or 1,2-diacyl-sn-glycerol 3-phosphate) by esterifying an acyl-group to the sn-2 position of the glycerol backbone. PA is then transferred to the inner mitochondrial membrane to continue cardiolipin synthesis. Fourth, magnesium-dependent phosphatidate cytidylyltransferase catalyzes the conversion of PA into CDP-diacylglycerol. Fifth, CDP-diacylglycerol--glycerol-3-phosphate 3-phosphatidyltransferase synthesizes phosphatidylglycerophosphate (PGP). Sixth, phosphatidylglycerophosphatase and protein-tyrosine phosphatase dephosphorylates PGP to form phosphatidylglycerol (PG). Last, cardiolipin synthase catalyzes the synthesis of cardiolipin by transferring a phosphatidyl group from a second CDP-diacylglycerol to PG. It requires a divalent metal cation cofactor.

## References
PMID 16678169, PMID 21173190, PMID 22409430, PMID 16460752, PMID 24549054, PMID 7772607, PMID 14702039, PMID 17974005